L-proline biosynthesis III in an organism or community that the file does not name
Subsystem of Generated by homology with MetaCyc database (JunGeng/Microbiota-D3), a genome-scale metabolic model of an organism or community that the file does not name. It holds 3 reactions and 3 genes.

1. glutamate 5-kinase;gamma-glutamyl kinase (GLUTKIN-RXN), EC 2.7.2.11
   ATP + L-glutamate → ADP + gamma-L-glutamyl 5-phosphate  (system)
   Genes: WP_012739219.1
   Rhea 14878; KEGG R00239

2. glutamate-5-semialdehyde dehydrogenase;gamma-glutamyl phosphate reductase (GLUTSEMIALDEHYDROG-RXN), EC 1.2.1.41
   gamma-L-glutamyl 5-phosphate + NADPH + H+ → L-glutamate-5-semialdehyde + NADP+ + phosphate  (system)
   Genes: WP_012739223.1
   Rhea 19543; KEGG R03313

3. pyrroline-5-carboxylate reductase;PCA reductase (PYRROLINECARBREDUCT-RXN), EC 1.5.1.2
   (S)-1-pyrroline-5-carboxylate + NADH-P-OR-NOP + 2 H+ → NAD(P)+ + L-proline  (system)
   Genes: WP_012739352.1
   Rhea 14107; KEGG R01248, R01251